Cardiolipin Biosynthesis CL(16:0/i-18:0/18:2(9Z,11Z)/19:0) (SMP0283235)

Organism: Mus musculus
Category: Metabolite Pathway / Metabolic

Summary
Cardiolipin (CL) is an important component of the inner mitochondrial membrane where it constitutes about 20% of the total lipid composition. It is essential for the optimal function of numerous enzymes that are involved in mitochondrial energy metabolism (Wikipedia). Cardiolipin biosynthesis occurs mainly in the mitochondria, but there also exists an alternative synthesis route for CDP-diacylglycerol that takes place in the endoplasmic reticulum. This second route may supplement this pathway. All membrane-localized enzymes are coloured dark green in the image. First, dihydroxyacetone phosphate (or glycerone phosphate) from glycolysis is used by the cytosolic enzyme glycerol-3-phosphate dehydrogenase [NAD(+)] to synthesize sn-glycerol 3-phosphate. Second, the mitochondrial outer membrane enzyme glycerol-3-phosphate acyltransferase esterifies an acyl-group to the sn-1 position of sn-glycerol 3-phosphate to form 1-acyl-sn-glycerol 3-phosphate (lysophosphatidic acid or LPA). Third, the enzyme 1-acyl-sn-glycerol-3-phosphate acyltransferase converts LPA into phosphatidic acid (PA or 1,2-diacyl-sn-glycerol 3-phosphate) by esterifying an acyl-group to the sn-2 position of the glycerol backbone. PA is then transferred to the inner mitochondrial membrane to continue cardiolipin synthesis. Fourth, magnesium-dependent phosphatidate cytidylyltransferase catalyzes the conversion of PA into CDP-diacylglycerol. Fifth, CDP-diacylglycerol--glycerol-3-phosphate 3-phosphatidyltransferase synthesizes phosphatidylglycerophosphate (PGP). Sixth, phosphatidylglycerophosphatase and protein-tyrosine phosphatase dephosphorylates PGP to form phosphatidylglycerol (PG). Last, cardiolipin synthase catalyzes the synthesis of cardiolipin by transferring a phosphatidyl group from a second CDP-diacylglycerol to PG. It requires a divalent metal cation cofactor.

References
PMID 3027100, PMID 3755721, PMID 3015943, PMID 1721057, PMID 16682971, PMID 16141072